Cardiolipin Biosynthesis CL(18:4(6Z,9Z,12Z,15Z)/18:0/22:5(4Z,7Z,10Z,13Z,16Z)/22:5(4Z,7Z,10Z,13Z,16Z)) (SMP0660182)

Organism: Rattus norvegicus
Category: Metabolite Pathway / Metabolic

Description:
Cardiolipin (CL) is an important component of the inner mitochondrial membrane where it constitutes about 20% of the total lipid composition. It is essential for the optimal function of numerous enzymes that are involved in mitochondrial energy metabolism (Wikipedia). Cardiolipin biosynthesis occurs mainly in the mitochondria, but there also exists an alternative synthesis route for CDP-diacylglycerol that takes place in the endoplasmic reticulum. This second route may supplement this pathway. All membrane-localized enzymes are coloured dark green in the image. First, dihydroxyacetone phosphate (or glycerone phosphate) from glycolysis is used by the cytosolic enzyme glycerol-3-phosphate dehydrogenase [NAD(+)] to synthesize sn-glycerol 3-phosphate. Second, the mitochondrial outer membrane enzyme glycerol-3-phosphate acyltransferase esterifies an acyl-group to the sn-1 position of sn-glycerol 3-phosphate to form 1-acyl-sn-glycerol 3-phosphate (lysophosphatidic acid or LPA). Third, the enzyme 1-acyl-sn-glycerol-3-phosphate acyltransferase converts LPA into phosphatidic acid (PA or 1,2-diacyl-sn-glycerol 3-phosphate) by esterifying an acyl-group to the sn-2 position of the glycerol backbone. PA is then transferred to the inner mitochondrial membrane to continue cardiolipin synthesis. Fourth, magnesium-dependent phosphatidate cytidylyltransferase catalyzes the conversion of PA into CDP-diacylglycerol. Fifth, CDP-diacylglycerol--glycerol-3-phosphate 3-phosphatidyltransferase synthesizes phosphatidylglycerophosphate (PGP). Sixth, phosphatidylglycerophosphatase and protein-tyrosine phosphatase dephosphorylates PGP to form phosphatidylglycerol (PG). Last, cardiolipin synthase catalyzes the synthesis of cardiolipin by transferring a phosphatidyl group from a second CDP-diacylglycerol to PG. It requires a divalent metal cation cofactor.

References:
PMID 15057822, PMID 22673903, PMID 15489334, PMID 15632090